Primary amine metabolism in Escherichia coli ARS4 2123
Subsystem of AGORA2 Escherichia coli ARS4 2123, a genome-scale metabolic model of Escherichia coli ARS4 2123, version 2.01. It holds 3 reactions and 4 genes.

reaction | equation | compartment | EC | gene rule | PMID
Octopamine hydro-lyase (deaminating) | p-Hydroxyphenylethanolamine <-> (4-hydroxyphenyl)acetaldehyde + Ammonium | cytosol | - | ECARS42123_RS11250 or WP_001346847.1 | -
NADH:trimethylamine-N-oxide oxidoreductase, irreversible | FAD + H2O + trimethylamine -> FADH2 + H+ + Trimethylamine N-oxide | cytosol | - | ECARS42123_RS17420 or ECARS42123_RS13100 | -
NADH:trimethylamine-N-oxide oxidorductase, irreversible | 2 H+ + NADH + Trimethylamine N-oxide -> H2O + NAD+ + trimethylamine | cytosol | - | ECARS42123_RS13100 or ECARS42123_RS17420 | -

Genes: ECARS42123_RS17420, ECARS42123_RS13100, ECARS42123_RS11250, WP_001346847.1